1496.16375.PATRIC.KEGGprot.bhi (csbl/cdifficile_diet_interactions): Drug metabolism - cytochrome P450
Organism: an organism or community that the file does not name
3 reactions and 1 gene.
The model file names no subsystems; reactions are grouped by the subsystem or pathway that their identifiers have in BiGG, VMH, KEGG or MetaCyc, so a group may be only a fragment of its pathway.
Identifiers like toc:Toce_0214 are KEGG genes, often of other species, which seem to stand in for this genome's matching genes.

- 2-Phenyl-1,3-propanediol monocarbamate + NAD <-> 3-Carbamoyl-2-phenylpropionaldehyde + NADH + H+ in the cytosol. 2-phenyl-1,3-propanediol monocarbamate:NAD+ oxidoreductase (EC 1.1.1.1), encoded by toc:Toce_0214.
- 4-Hydroxy-5-phenyltetrahydro-1,3-oxazin-2-one + NAD -> 5-Phenyl-1,3-oxazinane-2,4-dione + NADH + H+ in the cytosol. 4-hydroxy-5-phenyltetrahydro-1,3-oxazin-2-one:NAD+ oxidoreductase (EC 1.1.1.1), encoded by toc:Toce_0214.
- Aldophosphamide + NADH + H+ <-> Alcophosphamide + NAD in the cytosol. alcophosphamide:NAD+ oxidoreductase (EC 1.1.1.1), encoded by toc:Toce_0214.